487.3172 (emmamglass/ProbioticsAndWomensHealth): Taurine and hypotaurine metabolism
Organism: Neisseria meningitidis
3 reactions and 5 genes.
The model file names no subsystems; reactions are grouped by the subsystem or pathway that their identifiers have in BiGG, VMH, KEGG or MetaCyc, so a group may be only a fragment of its pathway.
The model names genes by KEGG entries, such as achr:C2U31_11105. These are probably homologs, not this organism's own genes.

- Acetate + ATP <-> Acetylphosphate + ADP in the cytosol. Acetate Kinase (Ec:2.7.2.1) (EC 2.7.2.15), encoded by achr:C2U31_11105 or nmz:NMBNZ0533_1494 or nmc:NMC1727.
- Phosphate + Acetyl-CoA <-> CoA + Acetylphosphate in the cytosol. Acetyl-Coa:Phosphate Acetyltransferase (EC 2.3.1.8), encoded by nmq:NMBM04240196_1535.
- Taurine + (5-L-Glutamyl)-peptide <-> 5-Glutamyl-taurine + Peptide in the cytosol. (5-L-Glutamyl)-Peptide:Taurine 5-Glutamyltransferase (EC 2.3.2.2), encoded by nms:NMBM01240355_1028.